myb71 (jotech/gapseq): PWY-8279
Organism: an organism or community that the file does not name
112 reactions and 22 genes.

reaction | equation | compartment | EC | gene rule | PMID
rxn00873_c0: Butanoate:CoA ligase (AMP-forming) | ATP + CoA + Butyrate -> PPi + H+ + AMP + Butyryl-CoA | cytosol | 6.2.1.2, 6.2.1.3 | MYb71_1_309 or MYb71_1_622 or MYb71_2_1248 | -
rxn00947_c0: Palmitate:CoA ligase (AMP-forming) | ATP + CoA + Palmitate -> PPi + H+ + AMP + Palmitoyl-CoA | cytosol | 6.2.1.2, 6.2.1.3 | MYb71_1_309 or MYb71_1_622 or MYb71_2_1248 | -
rxn05247_c0: FACOAL140(ISO) | ATP + CoA + fa1 -> PPi + AMP + fa1coa | cytosol | 6.2.1.2, 6.2.1.3 | MYb71_1_309 or MYb71_1_622 or MYb71_2_1248 | -
rxn05248_c0: FACOAL150(anteiso) | ATP + CoA + fa4 -> PPi + AMP + fa4coa | cytosol | 6.2.1.2, 6.2.1.3 | MYb71_1_309 or MYb71_1_622 or MYb71_2_1248 | -
rxn05249_c0: FACOAL150(ISO) | ATP + CoA + fa3 -> PPi + AMP + fa3coa | cytosol | 6.2.1.2, 6.2.1.3 | MYb71_1_309 or MYb71_1_622 or MYb71_2_1248 | -
rxn05250_c0: FACOAL160(ISO) | ATP + CoA + fa6 -> PPi + AMP + fa6coa | cytosol | 6.2.1.2, 6.2.1.3 | MYb71_1_309 or MYb71_1_622 or MYb71_2_1248 | -
rxn05251_c0: FACOAL170(anteiso) | ATP + CoA + fa12 -> PPi + AMP + fa12coa | cytosol | 6.2.1.2, 6.2.1.3 | MYb71_1_309 or MYb71_1_622 or MYb71_2_1248 | -
rxn05252_c0: FACOAL170(ISO) | ATP + CoA + fa11 -> PPi + AMP + fa11coa | cytosol | 6.2.1.2, 6.2.1.3 | MYb71_1_309 or MYb71_1_622 or MYb71_2_1248 | -
rxn05329_c0: (3R)-3-Hydroxybutanoyl-[acyl-carrier-protein] hydro-lyase | (R)-3-Hydroxybutanoyl-[acyl-carrier protein] -> H2O + But-2-enoyl-[acyl-carrier protein] | cytosol | 4.2.1.59 | MYb71_1_1479 or MYb71_1_2723 | -
rxn05353_c0: Butyryl-[acyl-carrier protein]:malonyl-CoA C-acyltransferase(decarboxylating, oxoacyl- and enoyl-reducing and thioester-hydrolysing) | H+ + NADPH + But-2-enoyl-[acyl-carrier protein] -> NADP + Butyryl-ACP | cytosol | 1.3.1.10, 1.3.1.104, 1.3.1.39 | MYb71_1_2721 or MYb71_1_470 | -
rxn05346_c0: butyryl-[acyl-carrier protein]:malonyl-[acyl-carrier-protein] C-acyltransferase (decarboxylating) | H+ + Butyryl-ACP + Malonyl-acyl-carrierprotein- -> CO2 + 3-Oxohexanoyl-[acp] + ACP | cytosol | 2.3.1.179, 2.3.1.41 | MYb71_1_1068 or MYb71_1_1340 or MYb71_1_2722 or MYb71_1_309 or MYb71_1_509 or MYb71_1_622 or MYb71_1_866 or MYb71_1_947 or MYb71_2_1190 or MYb71_2_1919 or MYb71_2_63 or MYb71_2_772 or MYb71_3_230 | -
rxn05337_c0: (3R)-3-Hydroxyhexanoyl-[acyl-carrier-protein]:NADP+ oxidoreductase | NADP + D-3-Hydroxyhexanoyl-[acp] <-> H+ + NADPH + 3-Oxohexanoyl-[acp] | cytosol | 2.3.1.85, 2.3.1.86 | MYb71_1_1340 or MYb71_1_309 or MYb71_1_622 or MYb71_1_947 or MYb71_2_1190 or MYb71_2_772 or MYb71_3_230 | -
rxn07981_c0: 3-hydroxyacyl-[acyl-carrier-protein] dehydratase (n-C4:0) | (R)-3-Hydroxyacyl-[acyl-carrier protein] <-> H2O + But-2-enoyl-[acyl-carrier protein] | cytosol | 4.2.1.59 | MYb71_1_1479 or MYb71_1_2723 | -
rxn05330_c0: (3R)-3-Hydroxybutanoyl-[acyl-carrier-protein] hydro-lyase | D-3-Hydroxyhexanoyl-[acp] <-> H2O + (2E)-Hexenoyl-[acp] | cytosol | 2.3.1.85, 2.3.1.86 | MYb71_1_1340 or MYb71_1_1479 or MYb71_1_2723 or MYb71_1_309 or MYb71_1_622 or MYb71_1_947 or MYb71_2_1190 or MYb71_2_772 or MYb71_3_230 | -
rxn05357_c0: Hexanoyl-[acyl-carrier protein]:oxoacyl- and enoyl-reducing and thioester-hydrolysing) | H+ + NADPH + (2E)-Hexenoyl-[acp] -> NADP + Hexanoyl-ACP | cytosol | 2.3.1.85, 2.3.1.86 | MYb71_1_1340 or MYb71_1_2721 or MYb71_1_309 or MYb71_1_470 or MYb71_1_622 or MYb71_1_947 or MYb71_2_1190 or MYb71_2_772 or MYb71_3_230 | -
rxn05350_c0: hexanoyl-[acyl-carrier protein]:malonyl-[acyl-carrier-protein] C-acyltransferase (decarboxylating) | H+ + Hexanoyl-ACP + Malonyl-acyl-carrierprotein- -> CO2 + 3-oxooctanoyl-acp + ACP | cytosol | 2.3.1.179, 2.3.1.41 | MYb71_1_1068 or MYb71_1_1340 or MYb71_1_2722 or MYb71_1_309 or MYb71_1_509 or MYb71_1_622 or MYb71_1_866 or MYb71_1_947 or MYb71_2_1190 or MYb71_2_1919 or MYb71_2_63 or MYb71_2_772 or MYb71_3_230 | -
rxn05341_c0: (3R)-3-Hydroxyoctanoyl-[acyl-carrier-protein]:NADP+ oxidoreductase | NADP + (R)-3-Hydroxyoctanoyl-[acyl-carrier protein] <-> H+ + NADPH + 3-oxooctanoyl-acp | cytosol | 2.3.1.85, 2.3.1.86 | MYb71_1_1340 or MYb71_1_309 or MYb71_1_622 or MYb71_1_947 or MYb71_2_1190 or MYb71_2_772 or MYb71_3_230 | -
rxn05332_c0: (3R)-3-Hydroxypalmitoyl-[acyl-carrier-protein] hydro-lyase | R-3-hydroxypalmitoyl-acyl-carrierprotein- <-> H2O + (2E)-Hexadecenoyl-[acp] | cytosol | 2.3.1.85, 2.3.1.86 | MYb71_1_1340 or MYb71_1_1479 or MYb71_1_2723 or MYb71_1_309 or MYb71_1_622 or MYb71_1_947 or MYb71_2_1190 or MYb71_2_772 or MYb71_3_230 | -
rxn05354_c0: Hexadecanoyl-[acyl-carrier protein:malonyl-CoA C-acyltransferase(decarboxylating, oxoacyl- and enoyl-reducing and thioester-hydrolysing) | H+ + NADPH + (2E)-Hexadecenoyl-[acp] -> NADP + hexadecanoyl-acp | cytosol | 2.3.1.85, 2.3.1.86 | MYb71_1_1340 or MYb71_1_2721 or MYb71_1_309 or MYb71_1_470 or MYb71_1_622 or MYb71_1_947 or MYb71_2_1190 or MYb71_2_772 or MYb71_3_230 | -
rxn08393_c0: trans hexadecenoyl-[acp] reductase (NADPH, B-specific) | H+ + NADPH + (2E)-Hexadecenoyl-[acp] <-> NADP + Palmitoyl-ACP | cytosol | 1.3.1.10, 1.3.1.104, 1.3.1.39 | MYb71_1_2721 or MYb71_1_470 | -
rxn08001_c0: 3-oxoacyl-[acyl-carrier-protein] synthase (n-C18:0) | H+ + Malonyl-acyl-carrierprotein- + Palmitoyl-ACP -> CO2 + ACP + 3-Oxooctadecanoyl-[acyl-carrier protein] | cytosol | 2.3.1.179, 2.3.1.41 | MYb71_1_1068 or MYb71_1_2722 or MYb71_1_509 or MYb71_2_63 | -
rxn07992_c0: 3-oxoacyl-[acyl-carrier-protein] reductase (n-C18:0) | H+ + NADPH + 3-Oxooctadecanoyl-[acyl-carrier protein] <-> NADP + R-3-Hydroxyoctadecanoyl-acyl-carrierprotein- | cytosol | 1.1.1.100 | - | -
rxn07979_c0: 3-hydroxyacyl-[acyl-carrier-protein] dehydratase (n-C18:0) | R-3-Hydroxyoctadecanoyl-acyl-carrierprotein- -> H2O + trans-octadec-2-enoyl-[acyl-carrier protein] | cytosol | 4.2.1.59 | MYb71_1_1479 or MYb71_1_2723 | -
rxn05334_c0: (3R)-3-Hydroxybutanoyl-[acyl-carrier-protein] hydro-lyase | (R)-3-Hydroxyoctanoyl-[acyl-carrier protein] -> H2O + (2E)-Octenoyl-[acp] | cytosol | 2.3.1.85, 2.3.1.86 | MYb71_1_1340 or MYb71_1_1479 or MYb71_1_2723 or MYb71_1_309 or MYb71_1_622 or MYb71_1_947 or MYb71_2_1190 or MYb71_2_772 or MYb71_3_230 | -
rxn05352_c0: Octanoyl-[acyl-carrier protein]:malonyl-CoA C-acyltransferase(decarboxylating, oxoacyl- and enoyl-reducing and thioester-hydrolysing) | H+ + NADPH + (2E)-Octenoyl-[acp] -> NADP + Octanoyl-ACP | cytosol | 2.3.1.85, 2.3.1.86 | MYb71_1_1340 or MYb71_1_2721 or MYb71_1_309 or MYb71_1_470 or MYb71_1_622 or MYb71_1_947 or MYb71_2_1190 or MYb71_2_772 or MYb71_3_230 | -
rxn05343_c0: Octanoyl-[acyl-carrier protein]:malonyl-[acyl-carrier-protein] C-acyltransferase (decarboxylating) | H+ + Octanoyl-ACP + Malonyl-acyl-carrierprotein- -> CO2 + 3-oxodecanoyl-acp + ACP | cytosol | 2.3.1.179, 2.3.1.41 | MYb71_1_1068 or MYb71_1_1340 or MYb71_1_2722 or MYb71_1_309 or MYb71_1_509 or MYb71_1_622 or MYb71_1_866 or MYb71_1_947 or MYb71_2_1190 or MYb71_2_1919 or MYb71_2_63 or MYb71_2_772 or MYb71_3_230 | -
rxn05338_c0: (3R)-3-Hydroxydecanoyl-[acyl-carrier-protein]:NADP+ oxidoreductase | H+ + NADPH + 3-oxodecanoyl-acp -> NADP + (R)-3-Hydroxydecanoyl-[acyl-carrier protein] | cytosol | 2.3.1.85, 2.3.1.86 | MYb71_1_1340 or MYb71_1_309 or MYb71_1_622 or MYb71_1_947 or MYb71_2_1190 or MYb71_2_772 or MYb71_3_230 | -
rxn05333_c0: (3R)-3-Hydroxybutanoyl-[acyl-carrier-protein] hydro-lyase | (R)-3-Hydroxydecanoyl-[acyl-carrier protein] <-> H2O + (2E)-Decenoyl-[acp] | cytosol | 2.3.1.85, 2.3.1.86 | MYb71_1_1340 or MYb71_1_1479 or MYb71_1_2723 or MYb71_1_309 or MYb71_1_622 or MYb71_1_947 or MYb71_2_1190 or MYb71_2_772 or MYb71_3_230 | -
rxn05356_c0: Decanoyl-[acyl-carrier protein]:malonyl-CoA C-acyltransferase(decarboxylating, oxoacyl- and enoyl-reducing and thioester-hydrolysing) | H+ + NADPH + (2E)-Decenoyl-[acp] -> NADP + Decanoyl-ACP | cytosol | 2.3.1.85, 2.3.1.86 | MYb71_1_1340 or MYb71_1_2721 or MYb71_1_309 or MYb71_1_470 or MYb71_1_622 or MYb71_1_947 or MYb71_2_1190 or MYb71_2_772 or MYb71_3_230 | -
rxn05348_c0: Decanoyl-[acyl-carrier protein]:malonyl-[acyl-carrier-protein] C-acyltransferase (decarboxylating) | H+ + Decanoyl-ACP + Malonyl-acyl-carrierprotein- -> CO2 + 3-oxododecanoyl-acp + ACP | cytosol | 2.3.1.179, 2.3.1.41 | MYb71_1_1068 or MYb71_1_1340 or MYb71_1_2722 or MYb71_1_309 or MYb71_1_509 or MYb71_1_622 or MYb71_1_866 or MYb71_1_947 or MYb71_2_1190 or MYb71_2_1919 or MYb71_2_63 or MYb71_2_772 or MYb71_3_230 | -
rxn05340_c0: (3R)-3-Hydroxydodecanoyl-[acyl-carrier-protein]:NADP+ oxidoreductase | NADP + D-3-Hydroxydodecanoyl-[acp] <-> H+ + NADPH + 3-oxododecanoyl-acp | cytosol | 2.3.1.85, 2.3.1.86 | MYb71_1_1340 or MYb71_1_309 or MYb71_1_622 or MYb71_1_947 or MYb71_2_1190 or MYb71_2_772 or MYb71_3_230 | -
rxn08433_c0: fatty-acyl-ACP hydrolase | H2O + Decanoyl-ACP -> H+ + ACP + Decanoate | cytosol | 3.1.2.14 | - | -
rxn09453_c0: fatty-acid--CoA ligase (decanoate), peroxisomal | ATP + CoA + Decanoate -> PPi + H+ + AMP + Decanoyl-CoA | cytosol | 6.2.1.2, 6.2.1.3 | MYb71_1_309 or MYb71_1_622 or MYb71_2_1248 | -
rxn08438_c0: fatty-acyl-ACP hydrolase | H2O + Octanoyl-ACP -> H+ + ACP + octanoate | cytosol | 3.1.2.14 | - | -
rxn09444_c0: octanoyl-CoA ligase | ATP + CoA + octanoate -> PPi + H+ + AMP + Octanoyl-CoA | cytosol | 6.2.1.2, 6.2.1.3 | MYb71_1_309 or MYb71_1_622 or MYb71_2_1248 | -
rxn05335_c0: (3R)-3-Hydroxypalmitoyl-[acyl-carrier-protein] hydro-lyase | HMA <-> H2O + (2E)-Tetradecenoyl-[acp] | cytosol | 2.3.1.85, 2.3.1.86 | MYb71_1_1340 or MYb71_1_1479 or MYb71_1_2723 or MYb71_1_309 or MYb71_1_622 or MYb71_1_947 or MYb71_2_1190 or MYb71_2_772 or MYb71_3_230 | -
rxn05351_c0: Tetradecanoyl-[acyl-carrier protein]:malonyl-CoA C-acyltransferase(decarboxylating, oxoacyl- and enoyl-reducing and thioester-hydrolysing) | H+ + NADPH + (2E)-Tetradecenoyl-[acp] -> NADP + Myristoyl-ACP | cytosol | 2.3.1.85, 2.3.1.86 | MYb71_1_1340 or MYb71_1_2721 or MYb71_1_309 or MYb71_1_470 or MYb71_1_622 or MYb71_1_947 or MYb71_2_1190 or MYb71_2_772 or MYb71_3_230 | -
rxn05344_c0: Tetradecanoyl-[acyl-carrier protein]:malonyl-[acyl-carrier-protein] C-acyltransferase (decarboxylating) | H+ + Myristoyl-ACP + Malonyl-acyl-carrierprotein- -> CO2 + 3-oxohexadecanoyl-acp + ACP | cytosol | 2.3.1.179, 2.3.1.41 | MYb71_1_1068 or MYb71_1_1340 or MYb71_1_2722 or MYb71_1_309 or MYb71_1_509 or MYb71_1_622 or MYb71_1_866 or MYb71_1_947 or MYb71_2_1190 or MYb71_2_1919 or MYb71_2_63 or MYb71_2_772 or MYb71_3_230 | -
rxn05336_c0: (3R)-3-Hydroxypalmitoyl-[acyl-carrier-protein]:NADP+ oxidoreductase | NADP + R-3-hydroxypalmitoyl-acyl-carrierprotein- <-> H+ + NADPH + 3-oxohexadecanoyl-acp | cytosol | 2.3.1.85, 2.3.1.86 | MYb71_1_1340 or MYb71_1_309 or MYb71_1_622 or MYb71_1_947 or MYb71_2_1190 or MYb71_2_772 or MYb71_3_230 | -
rxn08434_c0: fatty-acyl-ACP hydrolase | H2O + Myristoyl-ACP -> H+ + ACP + Myristic acid | cytosol | 3.1.2.14 | - | -
rxn05736_c0: acyl-coenzyme A ligase | ATP + CoA + Myristic acid -> PPi + H+ + AMP + Myristoyl-CoA | cytosol | 6.2.1.2, 6.2.1.3 | MYb71_1_309 or MYb71_1_622 or MYb71_2_1248 | -
rxn05339_c0: (3R)-3-Hydroxybutanoyl-[acyl-carrier protein]:NADP+ oxidoreductase | NADP + (R)-3-Hydroxybutanoyl-[acyl-carrier protein] <-> H+ + NADPH + Acetoacetyl-ACP | cytosol | 2.3.1.85, 2.3.1.86 | MYb71_1_1340 or MYb71_1_309 or MYb71_1_622 or MYb71_1_947 or MYb71_2_1190 or MYb71_2_772 or MYb71_3_230 | -
rxn05342_c0: (3R)-3-Hydroxytetradecanoyl-[acyl-carrier-protein]:NADP+ oxidoreductase | NADP + HMA <-> H+ + NADPH + 3-oxotetradecanoyl-acp | cytosol | 2.3.1.85, 2.3.1.86 | MYb71_1_1340 or MYb71_1_309 or MYb71_1_622 or MYb71_1_947 or MYb71_2_1190 or MYb71_2_772 or MYb71_3_230 | -
rxn05347_c0: Acyl-[acyl-carrier-protein]:malonyl-[acyl-carrier-protein] C-acyltransferase (decarboxylating) | H+ + Malonyl-acyl-carrierprotein- + Acetyl-ACP -> CO2 + Acetoacetyl-ACP + ACP | cytosol | 2.3.1.179, 2.3.1.41 | MYb71_1_1068 or MYb71_1_1340 or MYb71_1_2722 or MYb71_1_309 or MYb71_1_509 or MYb71_1_622 or MYb71_1_866 or MYb71_1_947 or MYb71_2_1190 or MYb71_2_1919 or MYb71_2_63 or MYb71_2_772 or MYb71_3_230 | -
rxn05355_c0: Dodecanoyl-[acyl-carrier protein]: malonyl-CoA C-acyltransferase(decarboxylating, oxoacyl- and enoyl-reducing and thioester-hydrolysing) | H+ + NADPH + (2E)-Dodecenoyl-[acp] -> NADP + Dodecanoyl-ACP | cytosol | 2.3.1.85, 2.3.1.86 | MYb71_1_1340 or MYb71_1_2721 or MYb71_1_309 or MYb71_1_470 or MYb71_1_622 or MYb71_1_947 or MYb71_2_1190 or MYb71_2_772 or MYb71_3_230 | -
rxn05345_c0: dodecanoyl-[acyl-carrier-protein]:malonyl-[acyl-carrier-protein] C-acyltransferase (decarboxylating) | H+ + Dodecanoyl-ACP + Malonyl-acyl-carrierprotein- -> CO2 + 3-oxotetradecanoyl-acp + ACP | cytosol | 2.3.1.179, 2.3.1.41 | MYb71_1_1068 or MYb71_1_1340 or MYb71_1_2722 or MYb71_1_309 or MYb71_1_509 or MYb71_1_622 or MYb71_1_866 or MYb71_1_947 or MYb71_2_1190 or MYb71_2_1919 or MYb71_2_63 or MYb71_2_772 or MYb71_3_230 | -
rxn06556_c0: Dodecanoyl-[acyl-carrier-protein] hydrolase | H2O + Dodecanoyl-ACP -> H+ + ACP + ddca | cytosol | 3.1.2.21 | MYb71_1_225 or MYb71_1_2509 or MYb71_1_398 or MYb71_2_321 | -
rxn09452_c0: acyl-coenzyme A ligase | ATP + CoA + ddca -> PPi + H+ + AMP + Lauroyl-CoA | cytosol | 6.2.1.2, 6.2.1.3 | MYb71_1_309 or MYb71_1_622 or MYb71_2_1248 | -
rxn05360_c0: 4-methyl-3-oxo-hexanoyl-ACP:NADP+ oxidoreductase | H+ + NADPH + 4-methyl-3-oxo-hexanoyl-ACP <-> NADP + 4-methyl-3-hydroxy-hexanoyl-ACP | cytosol | 1.1.1.100 | - | -
rxn05364_c0: 6-methyl-3-oxo-octanoyl-ACP:NADP+ oxidoreductase | H+ + NADPH + 6-methyl-3-oxo-octanoyl-ACP <-> NADP + 6-methyl-3-hydroxy-octanoyl-ACP | cytosol | 1.1.1.100 | - | -
rxn05368_c0: 8-methyl-3-oxo-decanoyl-ACP:NADP+ oxidoreductase | H+ + NADPH + 8-methyl-3-oxo-decanoyl-ACP <-> NADP + 8-methyl-3-hydroxy-decanoyl-ACP | cytosol | 1.1.1.100 | - | -
rxn05372_c0: 10-methyl-3-oxo-dodecanoyl-ACP:NADP+ oxidoreductase | H+ + NADPH + 10-methyl-3-oxo-dodecanoyl-ACP <-> NADP + 10-methyl-3-hydroxy-dodecanoyl-ACP | cytosol | 1.1.1.100 | - | -
rxn05376_c0: 12-methyl-3-oxo-tetra-decanoyl-ACP:NADP+ oxidoreductase | H+ + NADPH + 12-methyl-3-oxo-tetra-decanoyl-ACP <-> NADP + 12-methyl-3-hydroxy-tetra-decanoyl-ACP | cytosol | 1.1.1.100 | - | -
rxn05380_c0: 14-methyl-3-oxo-hexa-decanoyl-ACP:NADP+ oxidoreductase | H+ + NADPH + 14-methyl-3-oxo-hexa-decanoyl-ACP <-> NADP + 14-methyl-3-hydroxy-hexa-decanoyl-ACP | cytosol | 1.1.1.100 | - | -
rxn05385_c0: 5-methyl-3-oxo-hexanoyl-ACP:NADP+ oxidoreductase | H+ + NADPH + 5-methyl-3-oxo-hexanoyl-ACP <-> NADP + 5-methyl-3-hydroxy-hexanoyl-ACP | cytosol | 1.1.1.100 | - | -
rxn05389_c0: 7-methyl-3-oxo-octanoyl-ACP:NADP+ oxidoreductase | H+ + NADPH + 7-methyl-3-oxo-octanoyl-ACP <-> NADP + 7-methyl-3-hydroxy-octanoyl-ACP | cytosol | 1.1.1.100 | - | -
rxn05393_c0: 9-methyl-3-oxo-decanoyl-ACP:NADP+ oxidoreductase | H+ + NADPH + 9-methyl-3-oxo-decanoyl-ACP <-> NADP + 9-methyl-3-hydroxy-decanoyl-ACP | cytosol | 1.1.1.100 | - | -
rxn05397_c0: 11-methyl-3-oxo-dodecanoyl-ACP:NADP+ oxidoreductase | H+ + NADPH + 11-methyl-3-oxo-dodecanoyl-ACP <-> NADP + 11-methyl-3-hydroxy-dodecanoyl-ACP | cytosol | 1.1.1.100 | - | -
rxn05401_c0: 13-methyl-3-oxo-tetra-decanoyl-ACP:NADP+ oxidoreductase | H+ + NADPH + 13-methyl-3-oxo-tetra-decanoyl-ACP <-> NADP + 13-methyl-3-hydroxy-tetra-decanoyl-ACP | cytosol | 1.1.1.100 | - | -
rxn05405_c0: 15-methyl-3-oxo-hexa-decanoyl-ACP:NADP+ oxidoreductase | H+ + NADPH + 15-methyl-3-oxo-hexa-decanoyl-ACP <-> NADP + 15-methyl-3-hydroxy-hexa-decanoyl-ACP | cytosol | 1.1.1.100 | - | -
rxn05410_c0: 4-methyl-3-oxo-pentanoyl-ACP:NADP+ oxidoreductase | H+ + NADPH + 4-methyl-3-oxo-pentanoyl-ACP <-> NADP + 4-methyl-3-hydroxy-pentanoyl-ACP | cytosol | 1.1.1.100 | - | -
rxn05414_c0: 6-methyl-3-oxo-heptanoyl-ACP:NADP+ oxidoreductase | H+ + NADPH + 6-methyl-3-oxo-heptanoyl-ACP <-> NADP + 6-methyl-3-hydroxy-heptanoyl-ACP | cytosol | 1.1.1.100 | - | -
rxn05418_c0: 8-methyl-3-oxo-nonanoyl-ACP:NADP+ oxidoreductase | H+ + NADPH + 8-methyl-3-oxo-nonanoyl-ACP <-> NADP + 8-methyl-3-hydroxy-nonanoyl-ACP | cytosol | 1.1.1.100 | - | -
rxn05422_c0: 10-methyl-3-oxo-undecanoyl-ACP:NADP+ oxidoreductase | H+ + NADPH + 10-methyl-3-oxo-undecanoyl-ACP <-> NADP + 10-methyl-3-hydroxy-undecanoyl-ACP | cytosol | 1.1.1.100 | - | -
rxn05426_c0: 12-methyl-3-oxo-tridecanoyl-ACP:NADP+ oxidoreductase | H+ + NADPH + 12-methyl-3-oxo-tridecanoyl-ACP <-> NADP + 12-methyl-3-hydroxy-tridecanoyl-ACP | cytosol | 1.1.1.100 | - | -
rxn05430_c0: 14-methyl-3-oxo-pentadecanoyl-ACP:NADP+ oxidoreductase | H+ + NADPH + 14-methyl-3-oxo-pentadecanoyl-ACP <-> NADP + 14-methyl-3-hydroxy-pentadecanoyl-ACP | cytosol | 1.1.1.100 | - | -
rxn05461_c0: 3-Hydroxyoctodecanoyl-ACP:NADP+ oxidoreductase | H+ + NADPH + 3-Oxooctodecanoyl-ACP <-> NADP + 3-Hydroxyoctodecanoyl-ACP | cytosol | 1.1.1.100 | - | -
rxn05995_c0: Acyl-[acyl-carrier protein]:NADP+ oxidoreductase (A-specific) | H+ + NADPH + trans-2,3-Dehydroacyl-[acyl-carrier protein] -> NADP + Acyl-[acyl-carrier protein] | cytosol | 1.3.1.10, 1.3.1.104, 1.3.1.39 | MYb71_1_2721 or MYb71_1_470 | -
rxn06698_c0: (3R)-3-Hydroxypalmitoyl-[acyl-carrier protein] hydro-lyase | R-3-hydroxypalmitoyl-acyl-carrierprotein- <-> H2O + 2-Hexadecenoyl-[acyl-carrier protein] | cytosol | 4.2.1.59 | MYb71_1_1479 or MYb71_1_2723 | -
rxn07997_c0: 3-oxoacyl-[acyl-carrier-protein] synthase (n-C12:1) | H+ + Malonyl-acyl-carrierprotein- + cis-dec-3-enoyl-[acyl-carrier protein] -> CO2 + ACP + 3-oxo-cis-dodec-5-enoyl-[acyl-carrier protein] | cytosol | 2.3.1.179, 2.3.1.41 | MYb71_1_1068 or MYb71_1_2722 or MYb71_1_509 or MYb71_2_63 | -
rxn07987_c0: 3-oxoacyl-[acyl-carrier-protein] reductase (n-C12:1) | H+ + NADPH + 3-oxo-cis-dodec-5-enoyl-[acyl-carrier protein] <-> NADP + (R)-3-hydroxy-cis-dodec-5-enoyl-[acyl-carrier protein] | cytosol | 1.1.1.100 | - | -
rxn07976_c0: 3-hydroxyacyl-[acyl-carrier-protein] dehydratase (n-C12:1) | (R)-3-hydroxy-cis-dodec-5-enoyl-[acyl-carrier protein] -> H2O + trans-3-cis-5-dodecenoyl-[acyl-carrier protein] | cytosol | 4.2.1.59 | MYb71_1_1479 or MYb71_1_2723 | -
rxn08387_c0: enoyl-[acyl-carrier-protein] reductase (NADPH) (n-C12:1) | H+ + NADPH + trans-3-cis-5-dodecenoyl-[acyl-carrier protein] <-> NADP + cis-dodec-5-enoyl-[acyl-carrier protein] | cytosol | 1.3.1.10, 1.3.1.104, 1.3.1.39 | MYb71_1_2721 or MYb71_1_470 | -
rxn07998_c0: 3-oxoacyl-[acyl-carrier-protein] synthase (n-C14:1) | H+ + Malonyl-acyl-carrierprotein- + cis-dodec-5-enoyl-[acyl-carrier protein] -> CO2 + ACP + 3-oxo-cis-myristol-7-eoyl-[acyl-carrier protein] | cytosol | 2.3.1.179, 2.3.1.41 | MYb71_1_1068 or MYb71_1_2722 or MYb71_1_509 or MYb71_2_63 | -
rxn07989_c0: 3-oxoacyl-[acyl-carrier-protein] reductase (n-C14:1) | H+ + NADPH + 3-oxo-cis-myristol-7-eoyl-[acyl-carrier protein] <-> NADP + (R)-3-hydroxy-cis-myristol-7-eoyl-[acyl-carrier protein] | cytosol | 1.1.1.100 | - | -
rxn07977_c0: 3-hydroxyacyl-[acyl-carrier-protein] dehydratase (n-C14:1) | (R)-3-hydroxy-cis-myristol-7-eoyl-[acyl-carrier protein] -> H2O + trans-3-cis-7-myristoleoyl-[acyl-carrier protein] | cytosol | 4.2.1.59 | MYb71_1_1479 or MYb71_1_2723 | -
rxn08391_c0: enoyl-[acyl-carrier-protein] reductase (NADPH) (n-C14:1) | H+ + NADPH + trans-3-cis-7-myristoleoyl-[acyl-carrier protein] <-> NADP + Tetradecenoyl-ACP | cytosol | 1.3.1.10, 1.3.1.104, 1.3.1.39 | MYb71_1_2721 or MYb71_1_470 | -
rxn08000_c0: 3-oxoacyl-[acyl-carrier-protein] synthase (n-C16:1) | H+ + Malonyl-acyl-carrierprotein- + Tetradecenoyl-ACP -> CO2 + ACP + 3-oxo-cis-palm-9-eoyl-[acyl-carrier protein] | cytosol | 2.3.1.179, 2.3.1.41 | MYb71_1_1068 or MYb71_1_2722 or MYb71_1_509 or MYb71_2_63 | -
rxn07991_c0: 3-oxoacyl-[acyl-carrier-protein] reductase (n-C16:1) | H+ + NADPH + 3-oxo-cis-palm-9-eoyl-[acyl-carrier protein] <-> NADP + (R)-3-hydroxy-cis-palm-9-eoyl-[acyl-carrier protein] | cytosol | 1.1.1.100 | - | -
rxn07978_c0: 3-hydroxyacyl-[acyl-carrier-protein] dehydratase (n-C16:1) | (R)-3-hydroxy-cis-palm-9-eoyl-[acyl-carrier protein] -> H2O + trans-3-cis-9-palmitoleoyl-[acyl-carrier protein] | cytosol | 4.2.1.59 | MYb71_1_1479 or MYb71_1_2723 | -
rxn08395_c0: enoyl-[acyl-carrier-protein] reductase (NADPH) (n-C16:1) | H+ + NADPH + trans-3-cis-9-palmitoleoyl-[acyl-carrier protein] <-> NADP + Hexadecenoyl-ACP | cytosol | 1.3.1.10, 1.3.1.104, 1.3.1.39 | MYb71_1_2721 or MYb71_1_470 | -
rxn08002_c0: 3-oxoacyl-[acyl-carrier-protein] synthase (n-C18:1) | H+ + Malonyl-acyl-carrierprotein- + Hexadecenoyl-ACP -> CO2 + ACP + 3-oxo-cis-vacc-11-enoyl-[acyl-carrier protein] | cytosol | 2.3.1.179, 2.3.1.41 | MYb71_1_1068 or MYb71_1_2722 or MYb71_1_509 or MYb71_2_63 | -
rxn07993_c0: 3-oxoacyl-[acyl-carrier-protein] reductase (n-C18:1) | H+ + NADPH + 3-oxo-cis-vacc-11-enoyl-[acyl-carrier protein] <-> NADP + (R)-3-hydroxy-cis-vacc-11-enoyl-[acyl-carrier protein] | cytosol | 1.1.1.100 | - | -
rxn07980_c0: 3-hydroxyacyl-[acyl-carrier-protein] dehydratase (n-C18:1) | (R)-3-hydroxy-cis-vacc-11-enoyl-[acyl-carrier protein] -> H2O + trans-3-cis-11-vacceoyl-[acyl-carrier protein] | cytosol | 4.2.1.59 | MYb71_1_1479 or MYb71_1_2723 | -
rxn08399_c0: enoyl-[acyl-carrier-protein] reductase (NADPH) (n-C18:1) | H+ + NADPH + trans-3-cis-11-vacceoyl-[acyl-carrier protein] <-> NADP + Octadecenoyl-ACP | cytosol | 1.3.1.10, 1.3.1.104, 1.3.1.39 | MYb71_1_2721 or MYb71_1_470 | -
rxn08448_c0: fatty-acid-CoA ligase (decanoate transport via vectoral Co-A coupling) | ATP [cytosol] + CoA [cytosol] + H+ [extracellular space] + Decanoate [extracellular space] -> PPi [cytosol] + 2 H+ [cytosol] + AMP [cytosol] + Decanoyl-CoA [cytosol] | several | 6.2.1.2, 6.2.1.3 | MYb71_1_309 or MYb71_1_622 or MYb71_2_1248 | -
rxn08449_c0: fatty-acid-CoA ligase (dodecanoate transport via vectoral Co-A coupling) | ATP [cytosol] + CoA [cytosol] + H+ [extracellular space] + ddca [extracellular space] -> PPi [cytosol] + 2 H+ [cytosol] + AMP [cytosol] + Lauroyl-CoA [cytosol] | several | 6.2.1.2, 6.2.1.3 | MYb71_1_309 or MYb71_1_622 or MYb71_2_1248 | -
rxn08450_c0: fatty-acid-CoA ligase (tetradecanoate transport via vectoral Co-A coupling) | ATP [cytosol] + CoA [cytosol] + H+ [extracellular space] + Myristic acid [extracellular space] -> PPi [cytosol] + 2 H+ [cytosol] + AMP [cytosol] + Myristoyl-CoA [cytosol] | several | 6.2.1.2, 6.2.1.3 | MYb71_1_309 or MYb71_1_622 or MYb71_2_1248 | -
rxn08451_c0: fatty-acid-CoA ligase (tetradecenoate transport via vectoral Co-A coupling) | ATP [cytosol] + CoA [cytosol] + H+ [extracellular space] + tetradecenoate [extracellular space] -> PPi [cytosol] + H+ [cytosol] + AMP [cytosol] + Tetradecenoyl-CoA [cytosol] | several | 6.2.1.2, 6.2.1.3 | MYb71_1_309 or MYb71_1_622 or MYb71_2_1248 | -
rxn08452_c0: fatty-acid-CoA ligase (hexadecanoate transport via vectoral Co-A coupling) | ATP [cytosol] + CoA [cytosol] + H+ [extracellular space] + Palmitate [extracellular space] -> PPi [cytosol] + 2 H+ [cytosol] + AMP [cytosol] + Palmitoyl-CoA [cytosol] | several | 6.2.1.2, 6.2.1.3 | MYb71_1_309 or MYb71_1_622 or MYb71_2_1248 | -
rxn08453_c0: fatty-acid-CoA ligase (hexadecenoate transport via vectoral Co-A coupling) | ATP [cytosol] + CoA [cytosol] + H+ [extracellular space] + hexadecenoate [extracellular space] -> PPi [cytosol] + H+ [cytosol] + AMP [cytosol] + Hexadecenoyl-CoA [cytosol] | several | 6.2.1.2, 6.2.1.3 | MYb71_1_309 or MYb71_1_622 or MYb71_2_1248 | -
rxn08454_c0: fatty-acid-CoA ligase (octadecanoate transport via vectoral Co-A coupling) | ATP [cytosol] + CoA [cytosol] + H+ [extracellular space] + ocdca [extracellular space] -> PPi [cytosol] + 2 H+ [cytosol] + AMP [cytosol] + strcoa [cytosol] | several | 6.2.1.2, 6.2.1.3 | MYb71_1_309 or MYb71_1_622 or MYb71_2_1248 | -
rxn08455_c0: fatty-acid-CoA ligase (octadecenoate transport via vectoral Co-A coupling) | ATP [cytosol] + CoA [cytosol] + H+ [extracellular space] + octadecenoate [extracellular space] -> PPi [cytosol] + H+ [cytosol] + AMP [cytosol] + Octadecenoyl-CoA [cytosol] | several | 6.2.1.2, 6.2.1.3 | MYb71_1_309 or MYb71_1_622 or MYb71_2_1248 | -
rxn08456_c0: fatty-acid-CoA ligase (hexanoate transport via vectoral Co-A coupling) | ATP [cytosol] + CoA [cytosol] + H+ [extracellular space] + Hexanoate [extracellular space] -> PPi [cytosol] + 2 H+ [cytosol] + AMP [cytosol] + Hexanoyl-CoA [cytosol] | several | 6.2.1.2, 6.2.1.3 | MYb71_1_309 or MYb71_1_622 or MYb71_2_1248 | -
rxn08457_c0: fatty-acid-CoA ligase (octanoate transport via vectoral Co-A coupling) | ATP [cytosol] + CoA [cytosol] + H+ [extracellular space] + octanoate [extracellular space] -> PPi [cytosol] + 2 H+ [cytosol] + AMP [cytosol] + Octanoyl-CoA [cytosol] | several | 6.2.1.2, 6.2.1.3 | MYb71_1_309 or MYb71_1_622 or MYb71_2_1248 | -
rxn09447_c0: fatty-acid--CoA ligase (octadecynoate) | ATP + CoA + octadecynoate -> PPi + AMP + Octadecynoyl-CoA | cytosol | 6.2.1.2, 6.2.1.3 | MYb71_1_309 or MYb71_1_622 or MYb71_2_1248 | -
rxn09456_c0: fatty-acyl-ACP hydrolase | H2O + Octadecanoyl-ACP -> H+ + ACP + ocdca | cytosol | 3.1.2.14 | - | -
rxn09449_c0: acyl-coenzyme A ligase | ATP + CoA + ocdca -> PPi + H+ + AMP + strcoa | cytosol | 6.2.1.2, 6.2.1.3 | MYb71_1_309 or MYb71_1_622 or MYb71_2_1248 | -
rxn10019_c0: fatty-acid--CoA ligase (Iso-C16:1) | ATP + CoA + Fatty acid (Iso-C16:1) <-> PPi + H+ + AMP + Iso-C16:1 CoA | cytosol | 6.2.1.2, 6.2.1.3 | MYb71_1_309 or MYb71_1_622 or MYb71_2_1248 | -
rxn10020_c0: fatty-acid--CoA ligase (anteiso-C17:1) | ATP + CoA + Fatty acid (Anteiso-C17:1) <-> PPi + H+ + AMP + Anteiso-C17:1 CoA | cytosol | 6.2.1.2, 6.2.1.3 | MYb71_1_309 or MYb71_1_622 or MYb71_2_1248 | -
rxn10021_c0: fatty-acid--CoA ligase (Iso-C17:1) | ATP + CoA + Fatty acid (Iso-C17:1) <-> PPi + H+ + AMP + Iso-C17:1 CoA | cytosol | 6.2.1.2, 6.2.1.3 | MYb71_1_309 or MYb71_1_622 or MYb71_2_1248 | -
rxn10404_c0: fatty-acid--CoA ligase (Iso-C14:0) | ATP + CoA + fa1 -> PPi + AMP + Iso-C14:0 CoA | cytosol | 6.2.1.2, 6.2.1.3 | MYb71_1_309 or MYb71_1_622 or MYb71_2_1248 | -
rxn10405_c0: fatty-acid--CoA ligase (anteiso-C15:0) | ATP + CoA + fa4 -> PPi + AMP + Anteiso-C15:0 CoA | cytosol | 6.2.1.2, 6.2.1.3 | MYb71_1_309 or MYb71_1_622 or MYb71_2_1248 | -
rxn10406_c0: fatty-acid--CoA ligase (Iso-C15:0) | ATP + CoA + fa3 -> PPi + AMP + Iso-C15:0 CoA | cytosol | 6.2.1.2, 6.2.1.3 | MYb71_1_309 or MYb71_1_622 or MYb71_2_1248 | -
rxn10407_c0: fatty-acid--CoA ligase (Iso-C16:0) | ATP + CoA + fa6 -> PPi + AMP + Iso-C16:0 CoA | cytosol | 6.2.1.2, 6.2.1.3 | MYb71_1_309 or MYb71_1_622 or MYb71_2_1248 | -
rxn10409_c0: fatty-acid--CoA ligase (Iso-C17:0) | ATP + CoA + fa11 -> PPi + AMP + Iso-C17:0 CoA | cytosol | 6.2.1.2, 6.2.1.3 | MYb71_1_309 or MYb71_1_622 or MYb71_2_1248 | -
rxn12282_c0: acyl coa transferase (c18:1(c9)) | ATP + CoA + Oleate -> PPi + H+ + AMP + cis-octadec-9-enoyl-coa | cytosol | 6.2.1.2, 6.2.1.3 | MYb71_1_309 or MYb71_1_622 or MYb71_2_1248 | -
rxn13667_c0: b-ketoacyl synthetase (Iso-C14:0) | 12 H+ + 8 NADPH + 4 Malonyl-acyl-carrierprotein- + Iso-C6:0 ACP -> 4 H2O + 4 CO2 + 8 NADP + 4 ACP + Iso-C14:0 ACP | cytosol | 2.3.1.179, 2.3.1.41 | MYb71_1_1068 or MYb71_1_2722 or MYb71_1_509 or MYb71_2_63 | -
rxn13668_c0: b-ketoacyl synthetase (Iso-C15:0) | 12 H+ + 8 NADPH + 4 Malonyl-acyl-carrierprotein- + Iso-C7:0 ACP -> 4 H2O + 4 CO2 + 8 NADP + 4 ACP + iso-C15:0 ACP | cytosol | 2.3.1.179, 2.3.1.41 | MYb71_1_1068 or MYb71_1_2722 or MYb71_1_509 or MYb71_2_63 | -
rxn13669_c0: b-ketoacyl synthetase (C15:0) | 15 H+ + 10 NADPH + 5 Malonyl-acyl-carrierprotein- + Fatty Acid (n-C5:0 ACP) -> 5 H2O + 5 CO2 + 10 NADP + 5 ACP + pentadecanoyl-ACP (n-C15:0ACP) | cytosol | 2.3.1.179, 2.3.1.41 | MYb71_1_1068 or MYb71_1_2722 or MYb71_1_509 or MYb71_2_63 | -
rxn13671_c0: b-ketoacyl synthetase (Iso-C16:0) | 15 H+ + 10 NADPH + 5 Malonyl-acyl-carrierprotein- + Iso-C6:0 ACP -> 5 H2O + 5 CO2 + 10 NADP + 5 ACP + Iso-C16:0 ACP | cytosol | 2.3.1.179, 2.3.1.41 | MYb71_1_1068 or MYb71_1_2722 or MYb71_1_509 or MYb71_2_63 | -
rxn13673_c0: b-ketoacyl synthetase (C17:0) | 18 H+ + 12 NADPH + 6 Malonyl-acyl-carrierprotein- + Fatty Acid (n-C5:0 ACP) -> 6 H2O + 6 CO2 + 12 NADP + 6 ACP + heptadecanoyl-ACP (n-C17:0ACP) | cytosol | 2.3.1.179, 2.3.1.41 | MYb71_1_1068 or MYb71_1_2722 or MYb71_1_509 or MYb71_2_63 | -

Genes: MYb71_1_309, MYb71_1_622, MYb71_2_1248, MYb71_1_1479, MYb71_1_2723, MYb71_1_1340, MYb71_1_947, MYb71_2_1190, MYb71_2_772, MYb71_3_230, MYb71_1_1068, MYb71_1_2722, MYb71_1_509, MYb71_1_866, MYb71_2_1919, MYb71_2_63, MYb71_1_2721, MYb71_1_470, MYb71_1_225, MYb71_1_2509, MYb71_1_398, MYb71_2_321